Nitrogen metabolism - Acinetobacter sp. A1-4-2
KEGG pathway acaz00910
Organism: Acinetobacter sp. A1-4-2 (Prokaryotes > Bacteria > other Gammaproteobacteria > Acinetobacter)
Genes are placed on KEGG's reference pathway by orthology. The organism may not use every step.
Only part of this genome's gene assignments is listed here.
Class: Metabolism > Energy metabolism

The biological process of the nitrogen cycle is a complex interplay among different microorganisms catalyzing different reactions, where nitrogen is found in various oxidation states ranging from +5 in nitrate to -3 in ammonia. The core nitrogen cycle involves four reduction pathways and two oxidation pathways. Nitrogen fixation is the process of reducing atmospheric molecular nitrogen to ammonia, a biologically useful reduced form incorporated into amino acids and other vital compounds. The ability of fixing atmospheric nitrogen by the nitrogenase enzyme complex is present in restricted prokaryotes (diazotrophs). The other reduction pathways are assimilatory nitrate reduction and dissimilatory nitrate reduction both for conversion to ammonia, and denitrification. Denitrification is a respiration in which nitrate or nitrite is reduced as a terminal electron acceptor under low oxygen or anoxic conditions, producing gaseous nitrogen compounds (N2, NO and N2O) to the atmosphere. The two oxidation pathways are nitrification and anaerobic ammonium oxidation (anammox). Nitrification is the oxidation of ammonia (NH3) with oxygen into nitrite followed by the oxidation of nitrite into nitrate. The first step is performed by ammonia-oxidizing microorganisms (e.g., Nitrosomonas and Nitrosococcus) and the second step by nitrite-oxidizing microorganisms (e.g., Nitrobacter). Anammox is a biochemical process of oxidizing ammonium (NH4+) into dinitrogen gas (N2) using nitrite as an electron acceptor. It occurs in the anammoxosome, a membrane bound compartment inside the cytoplasm, of anammox bacteria (e.g., Planctomycetes).

## Reactions
- Nitrite => Ammonia. Ammonia + 3 NAD+ + 2 H2O <=> Nitrite + 3 NADH + 3 H+ (R00787, EC 1.7.1.4). Catalysed by nitrite reductase [NAD(P)H] large subunit: nirD (ABJ384_06115).
- Nitrite => Ammonia. Ammonia + 3 NADP+ + 2 H2O <=> Nitrite + 3 NADPH + 3 H+ (R00789, EC 1.7.1.4). Catalysed by nitrite reductase [NAD(P)H] large subunit: nirD.
- Ammonia => L-Glutamine. ATP + L-Glutamate + Ammonia <=> ADP + Orthophosphate + L-Glutamine (R00253, EC 6.3.1.2). Catalysed by glutamine synthetase: glnA (ABJ384_04640), glnT (ABJ384_15325).
- L-Glutamate <=> Ammonia. L-Glutamate + NADP+ + H2O <=> 2-Oxoglutarate + Ammonia + NADPH + H+ (R00248, EC 1.4.1.13, 1.4.1.4). Catalysed by glutamate dehydrogenase (NADP+): gdhA (ABJ384_10480); glutamate synthase (NADPH) large chain: gltB (ABJ384_01500); glutamate synthase (NADPH) small chain: ABJ384_01505.
- L-Glutamine => L-Glutamate. 2 L-Glutamate + NADP+ <=> L-Glutamine + 2-Oxoglutarate + NADPH + H+ (R00114, EC 1.4.1.13). Catalysed by glutamate synthase (NADPH) large chain: gltB; glutamate synthase (NADPH) small chain: ABJ384_01505.
